One subsystem of EMBL GEMs Bacteroides nordii CL02T12C05, a genome-scale metabolic model of Bacteroides nordii CL02T12C05: 7 reactions and 7 genes.
The model file names no subsystems; reactions are grouped by the subsystem or pathway that their identifiers have in BiGG, VMH, KEGG or MetaCyc, so a group may be only a fragment of its pathway.

reaction | equation | compartment | EC | gene rule | PMID
Oxoglutarate dehydrogenase (dihydrolipoamide S-succinyltransferase) | CoA + S Succinyldihydrolipoamide → Succinyl-CoA + Dihydrolipoamide | cytosol | 2.3.1.61 | WP_007484976.1 | -
Fumarase | Fumarate + H2O ⇌ L-Malate | cytosol | 4.2.1.2 | K8P02_RS00095 [WP_002559218_1] | -
Malate dehydrogenase | L-Malate + NAD+ ⇌ H+ + NADH + Oxaloacetate | cytosol | 1.1.1.37 | mdh [WP_002562211_1] | -
Citrate synthase | Acetyl-CoA + H2O + Oxaloacetate → Citrate + CoA + H+ | cytosol | 2.3.3.3 | WP_002559449.1 | -
Aconitase | Citrate ⇌ Isocitrate | cytosol | 4.2.1.3 | WP_007484251.1 | -
Isocitrate dehydrogenase (NADP) | Isocitrate + NADP+ ⇌ 2-Oxoglutarate + CO2 + NADPH | cytosol | 1.1.1.42 | WP_044166164.1 | -
2 oxoglutarate decarboxylase | 2-Oxoglutarate + H+ → CO2 + Succinic semialdehyde | cytosol | 4.1.1.71 | WP_044166195.1 | -

Genes: WP_007484251.1, WP_007484976.1, WP_002559449.1, K8P02_RS00095, WP_044166164.1, mdh, WP_044166195.1

Subsystem: Citric Acid Cycle